# Biosynthesis of secondary metabolites - Ferrigenium kumadai (part 2 of 2)
KEGG pathway fku01110
Organism: Ferrigenium kumadai (Prokaryotes > Bacteria > Betaproteobacteria > Ferrigenium)
The steps and any description are KEGG's general ones. This genome's genes are matched to them by orthology.

Further reactions:
- D-Mannose 6-phosphate <=> D-Mannose 1-phosphate (R01818, EC 5.4.2.8). Catalysed by phosphomannomutase / phosphoglucomutase: pgm_1 (FGKAn22_08580).
- Anthraniloyl-CoA <=> 2-Methylquinolin-4-ol. Anthraniloyl-CoA + 2 Malonyl-CoA <=> 2-Methylquinolin-4-ol + 3 CO2 + 3 CoA (R12049, EC 2.3.1.-). Catalysed by acyl carrier protein: FGKAn22_02690, acpP (FGKAn22_12840).
- Indoleglycerol phosphate <=> Indole. Indoleglycerol phosphate <=> Indole + D-Glyceraldehyde 3-phosphate (R02340, EC 4.2.1.20). Catalysed by tryptophan synthase alpha chain: trpA; tryptophan synthase beta chain: trpB.
- L-Methionine <=> S-Adenosyl-L-methionine. Orthophosphate + Diphosphate + S-Adenosyl-L-methionine <=> ATP + L-Methionine + H2O (R00177, EC 2.5.1.6). Catalysed by S-adenosylmethionine synthetase: metK (FGKAn22_02110).
- Chorismate <=> Prephenate (R01715, EC 5.4.99.5). Catalysed by chorismate mutase / prephenate dehydratase: pheA (FGKAn22_08950).
- Prephenate <=> Phenylpyruvate. Prephenate <=> Phenylpyruvate + H2O + CO2 (R01373, EC 4.2.1.51). Catalysed by chorismate mutase / prephenate dehydratase: pheA.
- Phenylpyruvate <=> L-Phenylalanine. L-Phenylalanine + 2-Oxoglutarate <=> Phenylpyruvate + L-Glutamate (R00694, EC 2.6.1.1, 2.6.1.9). Catalysed by aspartate aminotransferase: aspC (FGKAn22_11580); histidinol-phosphate aminotransferase: hisC1, hisC2.
- L-Arogenate <=> L-Phenylalanine. L-Arogenate <=> L-Phenylalanine + H2O + CO2 (R00691, EC 4.2.1.51). Catalysed by chorismate mutase / prephenate dehydratase: pheA.
- L-Glutamate + L-Cysteine => gamma-L-Glutamyl-L-cysteine. ATP + L-Glutamate + L-Cysteine <=> ADP + Orthophosphate + gamma-L-Glutamyl-L-cysteine (R00894, EC 6.3.2.2). Catalysed by glutamate---cysteine ligase: gshA (FGKAn22_00700).
- trans,trans-Farnesyl diphosphate <=> di-trans,poly-cis-Undecaprenyl diphosphate. trans,trans-Farnesyl diphosphate + 8 Isopentenyl diphosphate <=> di-trans,poly-cis-Undecaprenyl diphosphate + 8 Diphosphate (R06447, EC 2.5.1.31). Catalysed by undecaprenyl diphosphate synthase: uppS (FGKAn22_11940).
- trans,trans-Farnesyl diphosphate <=> all-trans-Octaprenyl diphosphate. trans,trans-Farnesyl diphosphate + 5 Isopentenyl diphosphate <=> all-trans-Octaprenyl diphosphate + 5 Diphosphate (R09248, EC 2.5.1.90). Catalysed by octaprenyl-diphosphate synthase: ispB (FGKAn22_20910).
- S-Farnesyl protein <=> Protein C-terminal S-farnesyl-L-cysteine. S-Farnesyl protein + H2O <=> Protein C-terminal S-farnesyl-L-cysteine + Peptide (R09845, EC 3.4.24.84). Catalysed by STE24 endopeptidase: FGKAn22_17770.
- Acyl-carrier protein + Malonyl-CoA <=> Malonyl-[acyl-carrier protein]. Malonyl-CoA + Acyl-carrier protein <=> CoA + Malonyl-[acyl-carrier protein] (R01626, EC 2.3.1.39). Catalysed by [acyl-carrier-protein] S-malonyltransferase: fabD-1 (FGKAn22_12930).
- Acetyl-CoA <=> Malonyl-CoA. ATP + Acetyl-CoA + HCO3- <=> ADP + Orthophosphate + Malonyl-CoA (R00742, EC 6.4.1.2). Catalysed by acetyl-CoA carboxylase, biotin carboxylase subunit: accC (FGKAn22_22840); acetyl-CoA carboxylase carboxyl transferase subunit alpha: accA (FGKAn22_15370); acetyl-CoA carboxylase carboxyl transferase subunit beta: accD (FGKAn22_08460); acetyl-CoA carboxylase biotin carboxyl carrier protein: fabE (FGKAn22_22830).
- Acetate <=> Acetyl-CoA. ATP + Acetate + CoA <=> AMP + Diphosphate + Acetyl-CoA (R00235, EC 6.2.1.1). Catalysed by acetyl-CoA synthetase: acsA (FGKAn22_09250).
- Propanoyl-CoA + Acetyl-CoA <=> 2-Methylacetoacetyl-CoA. Propanoyl-CoA + Acetyl-CoA <=> CoA + 2-Methylacetoacetyl-CoA (R00927, EC 2.3.1.16). Catalysed by acetyl-CoA acyltransferase: fadA.
- Malonyl-CoA <=> Dodecanoyl-[acyl-carrier protein]. Malonyl-CoA + Acetyl-CoA <=> Dodecanoyl-[acyl-carrier protein] (R11671). Catalysed by 3-oxoacyl-[acyl-carrier protein] reductase: fabG (FGKAn22_12920); enoyl-[acyl-carrier protein] reductase I: fabI (FGKAn22_13450); [acyl-carrier-protein] S-malonyltransferase: fabD-1.
- L-Aspartate <=> Oxaloacetate. L-Aspartate + 2-Oxoglutarate <=> Oxaloacetate + L-Glutamate (R00355, EC 2.6.1.1). Catalysed by aspartate aminotransferase: aspC.
- Pyruvate <=> Phosphoenolpyruvate. ATP + Pyruvate + H2O <=> AMP + Phosphoenolpyruvate + Orthophosphate (R00199, EC 2.7.9.2). Catalysed by pyruvate, water dikinase: ppsA_1 (FGKAn22_01790), ppsA_2 (FGKAn22_12190).
- Pyruvate <=> Phosphoenolpyruvate. ATP + Pyruvate <=> ADP + Phosphoenolpyruvate (R00200, EC 2.7.1.40). Catalysed by pyruvate kinase: pyk (FGKAn22_00190).
- Pyruvate <=> Acetyl-CoA. Pyruvate + CoA + NAD+ <=> Acetyl-CoA + CO2 + NADH + H+ (R00209, EC 1.2.1.104). Catalysed by pyruvate dehydrogenase E1 component: aceE (FGKAn22_22300); dihydrolipoyl dehydrogenase: lpdA; pyruvate dehydrogenase E2 component (dihydrolipoyllysine-residue acetyltransferase): pdhB (FGKAn22_22290).
- Pyruvate <=> Acetyl-CoA. 2 Reduced ferredoxin + Acetyl-CoA + CO2 + 2 H+ <=> 2 Oxidized ferredoxin + Pyruvate + CoA (R01196, EC 1.2.7.1, 1.2.7.11). Catalysed by pyruvate ferredoxin oxidoreductase alpha subunit: porA (FGKAn22_11190); pyruvate ferredoxin oxidoreductase beta subunit: FGKAn22_11200; pyruvate ferredoxin oxidoreductase gamma subunit: FGKAn22_11180; 2-oxoglutarate/2-oxoacid ferredoxin oxidoreductase subunit alpha: FGKAn22_13650; 2-oxoglutarate/2-oxoacid ferredoxin oxidoreductase subunit beta: FGKAn22_13660; pyruvate-ferredoxin/flavodoxin oxidoreductase: FGKAn22_01720.
- 4-Coumarate <=> 4-Hydroxystyrene. 4-Coumarate <=> 4-Hydroxystyrene + CO2 (R02952, EC 4.1.1.102). Catalysed by flavin prenyltransferase: ubiX.
- L-Tyrosine <=> 3-(4-Hydroxyphenyl)pyruvate. L-Tyrosine + 2-Oxoglutarate <=> 3-(4-Hydroxyphenyl)pyruvate + L-Glutamate (R00734, EC 2.6.1.1, 2.6.1.9). Catalysed by aspartate aminotransferase: aspC; histidinol-phosphate aminotransferase: hisC1, hisC2.
- Dimethylallyl diphosphate <=> tRNA containing 6-isopentenyladenosine. Dimethylallyl diphosphate + tRNA adenine <=> Diphosphate + tRNA containing 6-isopentenyladenosine (R01122, EC 2.5.1.75). Catalysed by tRNA dimethylallyltransferase: miaA (FGKAn22_09180).
- Dimethylallyl diphosphate <=> 1-Hydroxy-2-methyl-2-butenyl 4-diphosphate. Dimethylallyl diphosphate + 2 Oxidized ferredoxin + H2O <=> 1-Hydroxy-2-methyl-2-butenyl 4-diphosphate + 2 Reduced ferredoxin + 2 H+ (R08210, EC 1.17.7.4). Catalysed by 4-hydroxy-3-methylbut-2-en-1-yl diphosphate reductase: lytB.
- Menaquinone <=> Menaquinol. Menaquinone + H+ + NADH <=> Menaquinol + NAD+ (R02964, EC 1.6.5.2). Catalysed by NAD(P)H dehydrogenase (quinone): FGKAn22_16640, FGKAn22_16950; NAD(P)H dehydrogenase (quinone): FGKAn22_16310.
- Phylloquinol <=> Phylloquinone. Phylloquinone + NADH + H+ <=> Phylloquinol + NAD+ (R03816, EC 1.6.5.2). Catalysed by NAD(P)H dehydrogenase (quinone): FGKAn22_16640, FGKAn22_16950; NAD(P)H dehydrogenase (quinone): FGKAn22_16310.
- L-Valine <=> 3-Methyl-2-oxobutanoic acid. L-Valine + Pyruvate <=> 3-Methyl-2-oxobutanoic acid + L-Alanine (R01215, EC 2.6.1.66). Catalysed by alanine-synthesizing transaminase: FGKAn22_05990.
- 2-Oxoglutarate <=> Succinyl-CoA. 2 Reduced ferredoxin + Succinyl-CoA + CO2 + 2 H+ <=> 2 Oxidized ferredoxin + 2-Oxoglutarate + CoA (R01197, EC 1.2.7.11, 1.2.7.3). Catalysed by 2-oxoglutarate/2-oxoacid ferredoxin oxidoreductase subunit alpha: FGKAn22_13650; 2-oxoglutarate/2-oxoacid ferredoxin oxidoreductase subunit beta: FGKAn22_13660.
- 2-Oxoglutarate <=> Succinyl-CoA. 2-Oxoglutarate + CoA + NAD+ <=> Succinyl-CoA + CO2 + NADH + H+ (R08549, EC 1.2.1.105). Catalysed by 2-oxoglutarate dehydrogenase E1 component: sucA (FGKAn22_13550); dihydrolipoyl dehydrogenase: lpdA; 2-oxoglutarate dehydrogenase E2 component (dihydrolipoamide succinyltransferase): odhB (FGKAn22_13530).
- L-Glutamate <=> 2-Oxoglutarate. 2 L-Glutamate + NADP+ <=> L-Glutamine + 2-Oxoglutarate + NADPH + H+ (R00114, EC 1.4.1.13). Catalysed by glutamate synthase (NADPH) large chain: gltB (FGKAn22_01230); glutamate synthase (NADPH) small chain: gltD (FGKAn22_01240).
- L-Glutamate <=> L-Glutamyl 5-phosphate. ATP + L-Glutamate <=> ADP + L-Glutamyl 5-phosphate (R00239, EC 2.7.2.11). Catalysed by glutamate 5-kinase: proB (FGKAn22_05580).
- L-Glutamate <=> N-Acetyl-L-glutamate. Acetyl-CoA + L-Glutamate <=> CoA + N-Acetyl-L-glutamate (R00259, EC 2.3.1.1). Catalysed by glutamate N-acetyltransferase / amino-acid N-acetyltransferase: argJ (FGKAn22_21550); amino-acid N-acetyltransferase: argA (FGKAn22_00800).
- N-Acetyl-L-glutamate <=> N-Acetyl-L-glutamate 5-phosphate. ATP + N-Acetyl-L-glutamate <=> ADP + N-Acetyl-L-glutamate 5-phosphate (R02649, EC 2.7.2.8). Catalysed by acetylglutamate kinase: argB (FGKAn22_19480).
- Uroporphyrinogen I <=> Coproporphyrinogen I. Uroporphyrinogen I <=> Coproporphyrinogen I + 4 CO2 (R04972, EC 4.1.1.37). Catalysed by uroporphyrinogen decarboxylase: hemE.
- Heme <=> Biliverdin-IX-delta. Heme + 3 Reduced acceptor + 3 Oxygen <=> Biliverdin-IX-delta + CO + Fe2+ + 3 Acceptor + 3 H2O (R11816, EC 1.14.99.58). Catalysed by heme oxygenase (biliverdin-IX-beta and delta-forming): FGKAn22_16960.
- 3-Phospho-D-glycerate <=> 3-Phospho-D-glyceroyl phosphate. ATP + 3-Phospho-D-glycerate <=> ADP + 3-Phospho-D-glyceroyl phosphate (R01512, EC 2.7.2.3). Catalysed by phosphoglycerate kinase: pgk (FGKAn22_00180).
- L-Serine <=> Pyruvate. L-Serine <=> Pyruvate + Ammonia (R00220, EC 4.3.1.19). Catalysed by threonine dehydratase: ilvA (FGKAn22_22320).
- L-Serine <=> O-Phospho-L-serine. O-Phospho-L-serine + H2O <=> L-Serine + Orthophosphate (R00582, EC 3.1.3.3). Catalysed by phosphoserine phosphatase: FGKAn22_16370.
- O-Phospho-L-serine <=> 3-Phosphonooxypyruvate. O-Phospho-L-serine + 2-Oxoglutarate <=> 3-Phosphonooxypyruvate + L-Glutamate (R04173, EC 2.6.1.52). Catalysed by phosphoserine aminotransferase: serC (FGKAn22_08940).
- L-Homocysteine <=> L-Methionine. 5-Methyltetrahydrofolate + L-Homocysteine <=> Tetrahydrofolate + L-Methionine (R00946, EC 2.1.1.13). Catalysed by 5-methyltetrahydrofolate--homocysteine methyltransferase: metH (FGKAn22_00520).
- 2-(2'-Methylthio)ethylmalic acid <=> 3-(2'-Methylthio)ethylmalic acid (R08620, EC 4.2.1.170). Catalysed by 3-isopropylmalate/(R)-2-methylmalate dehydratase large subunit: leuC.
- 2-Oxo-5-methylthiopentanoic acid <=> Homomethionine. 2-Oxo-5-methylthiopentanoic acid + L-Amino acid <=> Homomethionine + 2-Oxo acid (R08622, EC 2.6.1.-). Catalysed by branched-chain amino acid aminotransferase: ilvE.
- 2-Phospho-D-glycerate <=> Phosphoenolpyruvate. 2-Phospho-D-glycerate <=> Phosphoenolpyruvate + H2O (R00658, EC 4.2.1.11). Catalysed by enolase 1/2/3: eno (FGKAn22_09280).
- 2-Phospho-D-glycerate <=> 3-Phospho-D-glycerate (R01518, EC 5.4.2.12). Catalysed by 2,3-bisphosphoglycerate-independent phosphoglycerate mutase: gpmI (FGKAn22_03220).
- Ammonia <=> L-Glutamine. L-Glutamine + H2O <=> L-Glutamate + Ammonia (R00256, EC 6.3.5.5). Catalysed by carbamoyl-phosphate synthase large subunit: carB; carbamoyl-phosphate synthase small subunit: carA.
- L-Proline <=> (S)-1-Pyrroline-5-carboxylate. L-Proline + NAD+ <=> (S)-1-Pyrroline-5-carboxylate + NADH + H+ (R01248, EC 1.5.1.2). Catalysed by pyrroline-5-carboxylate reductase: proC (FGKAn22_22180).
- L-Proline <=> (S)-1-Pyrroline-5-carboxylate. L-Proline + NADP+ <=> (S)-1-Pyrroline-5-carboxylate + NADPH + H+ (R01251, EC 1.5.1.2). Catalysed by pyrroline-5-carboxylate reductase: proC.
- CDP-diacylglycerol <=> Phosphatidylserine. CDP-diacylglycerol + L-Serine <=> CMP + Phosphatidylserine (R01800, EC 2.7.8.8). Catalysed by CDP-diacylglycerol---serine O-phosphatidyltransferase: FGKAn22_16990.
- Phosphatidylserine <=> Phosphatidylethanolamine. Phosphatidylserine <=> Phosphatidylethanolamine + CO2 (R02055, EC 4.1.1.65). Catalysed by phosphatidylserine decarboxylase: psd (FGKAn22_17000).
- Phosphatidate <=> CDP-diacylglycerol. CTP + Phosphatidate <=> Diphosphate + CDP-diacylglycerol (R01799, EC 2.7.7.41). Catalysed by phosphatidate cytidylyltransferase: cdsA (FGKAn22_11950).
- Phosphatidate <=> 1-Acyl-sn-glycerol 3-phosphate. Phosphatidate + CoA <=> 1-Acyl-sn-glycerol 3-phosphate + Acyl-CoA (R02241, EC 2.3.1.51). Catalysed by 1-acyl-sn-glycerol-3-phosphate acyltransferase: FGKAn22_07150, FGKAn22_19710.
- 1,2-Diacyl-sn-glycerol <=> Phosphatidate. ATP + 1,2-Diacyl-sn-glycerol <=> ADP + Phosphatidate (R02240, EC 2.7.1.107). Catalysed by diacylglycerol kinase (ATP): FGKAn22_22940.
- Phosphatidylcholine <=> (9Z,12Z,15Z)-Octadecatrienoic acid. Phosphatidylcholine + H2O <=> 1-Acyl-sn-glycero-3-phosphocholine + (9Z,12Z,15Z)-Octadecatrienoic acid (R07859, EC 3.1.1.4). Catalysed by phospholipase A1/A2: FGKAn22_01460.
- Phosphatidylcholine <=> (9Z,12Z,15Z)-Octadecatrienoic acid. Phosphatidylcholine + H2O <=> 2-Acyl-sn-glycero-3-phosphocholine + (9Z,12Z,15Z)-Octadecatrienoic acid (R07860, EC 3.1.1.32). Catalysed by phospholipase A1/A2: FGKAn22_01460.
- Phosphatidylethanolamine <=> Phosphatidyl-N-methylethanolamine. S-Adenosyl-L-methionine + Phosphatidylethanolamine <=> S-Adenosyl-L-homocysteine + Phosphatidyl-N-methylethanolamine (R02056, EC 2.1.1.17). Catalysed by phosphatidylethanolamine/phosphatidyl-N-methylethanolamine N-methyltransferase: pmtA (FGKAn22_06920), FGKAn22_22470.
- Phosphatidyl-N-methylethanolamine <=> Phosphatidyl-N-dimethylethanolamine. S-Adenosyl-L-methionine + Phosphatidyl-N-methylethanolamine <=> S-Adenosyl-L-homocysteine + Phosphatidyl-N-dimethylethanolamine (R03424, EC 2.1.1.71). Catalysed by phosphatidylethanolamine/phosphatidyl-N-methylethanolamine N-methyltransferase: pmtA, FGKAn22_22470.
- Phosphatidyl-N-dimethylethanolamine <=> Phosphatidylcholine. S-Adenosyl-L-methionine + Phosphatidyl-N-dimethylethanolamine <=> S-Adenosyl-L-homocysteine + Phosphatidylcholine (R01320, EC 2.1.1.71). Catalysed by phosphatidylethanolamine/phosphatidyl-N-methylethanolamine N-methyltransferase: pmtA, FGKAn22_22470.
- ADP <=> ATP. ATP + NDP <=> ADP + Nucleoside triphosphate (R00331, EC 2.7.4.6). Catalysed by nucleoside-diphosphate kinase: ndk (FGKAn22_15330).
- L-Glutamate 5-semialdehyde <=> L-Glutamyl 5-phosphate. L-Glutamate 5-semialdehyde + Orthophosphate + NADP+ <=> L-Glutamyl 5-phosphate + NADPH + H+ (R03313, EC 1.2.1.41). Catalysed by glutamate-5-semialdehyde dehydrogenase: proA (FGKAn22_20120).
- N-Acetyl-L-glutamate 5-semialdehyde <=> N-Acetyl-L-glutamate 5-phosphate. N-Acetyl-L-glutamate 5-semialdehyde + Orthophosphate + NADP+ <=> N-Acetyl-L-glutamate 5-phosphate + NADPH + H+ (R03443, EC 1.2.1.38). Catalysed by N-acetyl-gamma-glutamyl-phosphate reductase: argC (FGKAn22_20050).
- S-Adenosylmethioninamine + Putrescine <=> Spermidine. S-Adenosylmethioninamine + Putrescine <=> 5'-Methylthioadenosine + Spermidine (R01920, EC 2.5.1.16). Catalysed by spermidine synthase: FGKAn22_15960.
- sn-Glycerol 3-phosphate <=> Glycerone phosphate. sn-Glycerol 3-phosphate + NAD+ <=> Glycerone phosphate + NADH + H+ (R00842, EC 1.1.1.94). Catalysed by glycerol-3-phosphate dehydrogenase (NAD(P)+): gpsA (FGKAn22_03320).
- sn-Glycerol 3-phosphate <=> Glycerone phosphate. sn-Glycerol 3-phosphate + NADP+ <=> Glycerone phosphate + NADPH + H+ (R00844, EC 1.1.1.94). Catalysed by glycerol-3-phosphate dehydrogenase (NAD(P)+): gpsA.
- sn-Glycerol 3-phosphate <=> 1-Acyl-sn-glycerol 3-phosphate. Acyl phosphate + sn-Glycerol 3-phosphate <=> 1-Acyl-sn-glycerol 3-phosphate + Orthophosphate (R12241, EC 2.3.1.275). Catalysed by acyl phosphate:glycerol-3-phosphate acyltransferase: plsY (FGKAn22_03170).
- D-Ribulose 5-phosphate <=> D-Xylulose 5-phosphate (R01529, EC 5.1.3.1). Catalysed by ribulose-phosphate 3-epimerase: rpe (FGKAn22_03050).
- 2-Polyprenyl-6-methoxyphenol <=> 2-Polyprenyl-6-methoxy-1,4-benzoquinone. 2-Polyprenyl-6-methoxyphenol + Oxygen <=> 2-Polyprenyl-6-methoxy-1,4-benzoquinone + H2O (R08773, EC 1.14.13.-). Catalysed by 2-octaprenyl-6-methoxyphenol hydroxylase: ubiH.
- 2-Polyprenyl-6-methoxy-1,4-benzoquinone <=> 2-Polyprenyl-3-methyl-6-methoxy-1,4-benzoquinone. 2-Polyprenyl-6-methoxy-1,4-benzoquinone + S-Adenosyl-L-methionine <=> 2-Polyprenyl-3-methyl-6-methoxy-1,4-benzoquinone + S-Adenosyl-L-homocysteine (R08774). Catalysed by demethylmenaquinone methyltransferase / 2-methoxy-6-polyprenyl-1,4-benzoquinol methylase: ubiE.
- 2-Polyprenyl-3-methyl-6-methoxy-1,4-benzoquinone <=> 2-Polyprenyl-3-methyl-5-hydroxy-6-methoxy-1,4-benzoquinone. 2-Polyprenyl-3-methyl-6-methoxy-1,4-benzoquinone + Reduced acceptor + Oxygen <=> 2-Polyprenyl-3-methyl-5-hydroxy-6-methoxy-1,4-benzoquinone + Acceptor + H2O (R08775, EC 1.14.13.-). Catalysed by 3-demethoxyubiquinol 3-hydroxylase: coq7.
- D-Fructose 6-phosphate <=> D-Fructose 1,6-bisphosphate. ATP + D-Fructose 6-phosphate <=> ADP + D-Fructose 1,6-bisphosphate (R00756, EC 2.7.1.11). Catalysed by ATP-dependent phosphofructokinase / diphosphate-dependent phosphofructokinase: pfp (FGKAn22_09390).
- D-Fructose 1,6-bisphosphate <=> Glycerone phosphate + D-Glyceraldehyde 3-phosphate (R01068, EC 4.1.2.13). Catalysed by fructose-bisphosphate aldolase, class II: FGKAn22_00200; fructose-bisphosphate aldolase, class I: FGKAn22_14920.
- D-Glyceraldehyde 3-phosphate <=> Glycerone phosphate (R01015, EC 5.3.1.1). Catalysed by triosephosphate isomerase (TIM): tpiA (FGKAn22_07380).
- D-Glyceraldehyde 3-phosphate <=> 3-Phospho-D-glyceroyl phosphate. D-Glyceraldehyde 3-phosphate + Orthophosphate + NAD+ <=> 3-Phospho-D-glyceroyl phosphate + NADH + H+ (R01061, EC 1.2.1.12). Catalysed by glyceraldehyde 3-phosphate dehydrogenase (phosphorylating): gapA (FGKAn22_00170).
- D-Glyceraldehyde 3-phosphate + D-Fructose 6-phosphate <=> D-Erythrose 4-phosphate + D-Xylulose 5-phosphate. D-Fructose 6-phosphate + D-Glyceraldehyde 3-phosphate <=> D-Erythrose 4-phosphate + D-Xylulose 5-phosphate (R01067, EC 2.2.1.1). Catalysed by transketolase: tktA (FGKAn22_00160).
- D-Glyceraldehyde 3-phosphate + Sedoheptulose 7-phosphate <=> D-Xylulose 5-phosphate + D-Ribose 5-phosphate. Sedoheptulose 7-phosphate + D-Glyceraldehyde 3-phosphate <=> D-Ribose 5-phosphate + D-Xylulose 5-phosphate (R01641, EC 2.2.1.1). Catalysed by transketolase: tktA.
- D-Ribose 5-phosphate <=> 5-Phospho-alpha-D-ribose 1-diphosphate. ATP + D-Ribose 5-phosphate <=> AMP + 5-Phospho-alpha-D-ribose 1-diphosphate (R01049, EC 2.7.6.1). Catalysed by ribose-phosphate pyrophosphokinase: prs (FGKAn22_17650).
- D-Ribose 5-phosphate <=> D-Ribulose 5-phosphate (R01056, EC 5.3.1.6). Catalysed by ribose 5-phosphate isomerase A: rpiA (FGKAn22_22540).
- D-Fructose 6-phosphate <=> D-Fructose 1,6-bisphosphate. D-Fructose 1,6-bisphosphate + H2O <=> D-Fructose 6-phosphate + Orthophosphate (R00762, EC 3.1.3.11). Catalysed by fructose-1,6-bisphosphatase I: fbp (FGKAn22_00310).
- D-Fructose 6-phosphate <=> D-Fructose 1,6-bisphosphate. Diphosphate + D-Fructose 6-phosphate <=> Orthophosphate + D-Fructose 1,6-bisphosphate (R00764, EC 2.7.1.90). Catalysed by ATP-dependent phosphofructokinase / diphosphate-dependent phosphofructokinase: pfp.
- 2-Oxoadipate <=> Glutaryl-CoA. 2-Oxoadipate + CoA + NAD+ <=> Glutaryl-CoA + CO2 + NADH + H+ (R01933, EC 1.2.1.-). Catalysed by dihydrolipoyl dehydrogenase: lpdA; 2-oxoglutarate dehydrogenase E2 component (dihydrolipoamide succinyltransferase): odhB.
- Indole <=> L-Tryptophan. L-Serine + Indole <=> L-Tryptophan + H2O (R00674, EC 4.2.1.20). Catalysed by tryptophan synthase alpha chain: trpA; tryptophan synthase beta chain: trpB.
- L-Arginine <=> Urea + L-Ornithine. L-Arginine + H2O <=> L-Ornithine + Urea (R00551, EC 3.5.3.1). Catalysed by arginase: FGKAn22_06450.
- L-Arginine <=> Agmatine. L-Arginine <=> Agmatine + CO2 (R00566, EC 4.1.1.19). Catalysed by arginine decarboxylase: FGKAn22_20370.
- Prephenate <=> 3-(4-Hydroxyphenyl)pyruvate. Prephenate + NAD+ <=> 3-(4-Hydroxyphenyl)pyruvate + CO2 + NADH + H+ (R01728, EC 1.3.1.12). Catalysed by prephenate dehydrogenase: FGKAn22_09050.
- Isocitrate <=> Oxalosuccinate. Isocitrate + NADP+ <=> Oxalosuccinate + NADPH + H+ (R01899, EC 1.1.1.42). Catalysed by isocitrate dehydrogenase: icd (FGKAn22_05400).
- Oxalosuccinate <=> 2-Oxoglutarate. Oxalosuccinate <=> 2-Oxoglutarate + CO2 (R00268, EC 1.1.1.42). Catalysed by isocitrate dehydrogenase: icd.
- (S)-Malate <=> Fumarate. (S)-Malate <=> Fumarate + H2O (R01082, EC 4.2.1.2). Catalysed by fumarate hydratase, class II: fumC (FGKAn22_10060).
- D-Glucose 1-phosphate <=> alpha-D-Glucose 6-phosphate (R00959, EC 5.4.2.2). Catalysed by phosphoglucomutase: pgm_2 (FGKAn22_22530); phosphomannomutase / phosphoglucomutase: pgm_1.
- alpha-D-Glucose 6-phosphate <=> beta-D-Glucose 6-phosphate (R02739, EC 5.1.3.15, 5.3.1.9). Catalysed by glucose-6-phosphate 1-epimerase: FGKAn22_21440; glucose-6-phosphate isomerase: pgi (FGKAn22_12620).
- beta-D-Glucose 6-phosphate <=> D-Glucono-1,5-lactone 6-phosphate. beta-D-Glucose 6-phosphate + NADP+ <=> D-Glucono-1,5-lactone 6-phosphate + NADPH + H+ (R02736, EC 1.1.1.363, 1.1.1.49). Catalysed by glucose-6-phosphate 1-dehydrogenase: zwf (FGKAn22_20470).
- D-Glucono-1,5-lactone 6-phosphate <=> 6-Phospho-D-gluconate. D-Glucono-1,5-lactone 6-phosphate + H2O <=> 6-Phospho-D-gluconate (R02035, EC 3.1.1.31). Catalysed by 6-phosphogluconolactonase: FGKAn22_20490.
- 6-Phospho-D-gluconate <=> D-Ribulose 5-phosphate. 6-Phospho-D-gluconate + NADP+ <=> D-Ribulose 5-phosphate + CO2 + NADPH + H+ (R01528, EC 1.1.1.44). Catalysed by 6-phosphogluconate dehydrogenase: FGKAn22_20480.
- 6-Phospho-D-gluconate <=> D-Ribulose 5-phosphate. 6-Phospho-D-gluconate + NAD+ <=> D-Ribulose 5-phosphate + CO2 + NADH + H+ (R10221, EC 1.1.1.343). Catalysed by 6-phosphogluconate dehydrogenase: FGKAn22_20480.
- beta-D-Glucose 6-phosphate <=> D-Glucono-1,5-lactone 6-phosphate. beta-D-Glucose 6-phosphate + NAD+ <=> D-Glucono-1,5-lactone 6-phosphate + NADH + H+ (R10907, EC 1.1.1.363). Catalysed by glucose-6-phosphate 1-dehydrogenase: zwf.
- alpha-D-Glucose 6-phosphate <=> beta-D-Fructose 6-phosphate (R02740, EC 5.3.1.9). Catalysed by glucose-6-phosphate isomerase: pgi.
- alpha-D-Glucose 6-phosphate <=> D-Fructose 6-phosphate (R13199, EC 5.3.1.9). Catalysed by glucose-6-phosphate isomerase: pgi.
- D-Glucose 1-phosphate <=> D-Glucose 6-phosphate (R08639, EC 5.4.2.2). Catalysed by phosphoglucomutase: pgm_2; phosphomannomutase / phosphoglucomutase: pgm_1.
- D-Glucose 6-phosphate <=> D-Glucose. ATP + D-Glucose <=> ADP + D-Glucose 6-phosphate (R00299, EC 2.7.1.2). Catalysed by glucokinase: glk (FGKAn22_12700).
- D-Glucono-1,5-lactone <=> D-Gluconic acid. D-Glucono-1,5-lactone + H2O <=> D-Gluconic acid (R01519, EC 3.1.1.17). Catalysed by gluconolactonase: FGKAn22_21920.
- D-Glucose 6-phosphate <=> D-Fructose 6-phosphate (R00771, EC 5.3.1.9). Catalysed by glucose-6-phosphate isomerase: pgi.
- 1D-myo-Inositol 3-phosphate <=> myo-Inositol. 1D-myo-Inositol 3-phosphate + H2O <=> myo-Inositol + Orthophosphate (R01187, EC 3.1.3.25). Catalysed by myo-inositol-1(or 4)-monophosphatase: FGKAn22_00850, suhB (FGKAn22_06770).
- Starch <=> D-Glucose 1-phosphate. Starch + Orthophosphate <=> Amylose + D-Glucose 1-phosphate (R02111, EC 2.4.1.1). Catalysed by glycogen phosphorylase: glgP (FGKAn22_11280), FGKAn22_12690, FGKAn22_14890, FGKAn22_16630; 4-alpha-glucanotransferase: malQ (FGKAn22_12580).
- L-Homoserine <=> O-Succinyl-L-homoserine. Succinyl-CoA + L-Homoserine <=> CoA + O-Succinyl-L-homoserine (R01777, EC 2.3.1.46). Catalysed by homoserine O-acetyltransferase/O-succinyltransferase: metX (FGKAn22_00760).
- Succinate <=> Succinyl-CoA. ATP + Succinate + CoA <=> ADP + Orthophosphate + Succinyl-CoA (R00405, EC 6.2.1.5). Catalysed by succinyl-CoA synthetase alpha subunit: sucD (FGKAn22_17410); succinyl-CoA synthetase beta subunit: sucC (FGKAn22_17420).
- Succinate <=> Fumarate. Quinone + Succinate <=> Hydroquinone + Fumarate (R02164, EC 1.3.5.1). Catalysed by succinate dehydrogenase flavoprotein subunit: sdhA (FGKAn22_13590); succinate dehydrogenase iron-sulfur subunit: sdhB (FGKAn22_13580); succinate dehydrogenase cytochrome b subunit: sdhC (FGKAn22_13610); succinate dehydrogenase membrane anchor subunit: sdhD (FGKAn22_13600).
- L-Threonine <=> 2-Oxobutanoate. L-Threonine <=> 2-Oxobutanoate + Ammonia (R00996, EC 4.3.1.19). Catalysed by threonine dehydratase: ilvA.
- beta-Citronellol <=> (R)-(+)-Citronellal. beta-Citronellol + NAD+ <=> (R)-(+)-Citronellal + NADH + H+ (R10125, EC 1.1.1.-). Catalysed by citronellol/citronellal dehydrogenase: FGKAn22_08130.
- Fe-coproporphyrin III <=> Coproporphyrin III. Fe-coproporphyrin III + 2 H+ <=> Coproporphyrin III + Fe2+ (R11329, EC 4.99.1.9). Catalysed by protoporphyrin/coproporphyrin ferrochelatase: hemH.
- Aminofructose 6-phosphate <=> Iminoerythrose 4-phosphate. Aminofructose 6-phosphate + D-Ribose 5-phosphate <=> Iminoerythrose 4-phosphate + Sedoheptulose 7-phosphate (R06590, EC 2.2.1.1). Catalysed by transketolase: tktA.
- AMP <=> ADP. ATP + AMP <=> 2 ADP (R00127, EC 2.7.4.3). Catalysed by adenylate kinase: adk (FGKAn22_09440).
- IMP <=> 1-(5'-Phosphoribosyl)-5-formamido-4-imidazolecarboxamide. IMP + H2O <=> 1-(5'-Phosphoribosyl)-5-formamido-4-imidazolecarboxamide (R01127, EC 3.5.4.10). Catalysed by phosphoribosylaminoimidazolecarboxamide formyltransferase / IMP cyclohydrolase: purH (FGKAn22_22420).
- IMP <=> Xanthosine 5'-phosphate. IMP + NAD+ + H2O <=> Xanthosine 5'-phosphate + NADH + H+ (R01130, EC 1.1.1.205). Catalysed by IMP dehydrogenase: guaB (FGKAn22_11110).
- Xanthosine 5'-phosphate <=> Xanthine. Xanthosine 5'-phosphate + Diphosphate <=> Xanthine + 5-Phospho-alpha-D-ribose 1-diphosphate (R02142, EC 2.4.2.8). Catalysed by hypoxanthine phosphoribosyltransferase: FGKAn22_09950.
- Xanthosine 5'-phosphate <=> Xanthosine. Xanthosine 5'-phosphate + H2O <=> Xanthosine + Orthophosphate (R02719, EC 3.1.3.5). Catalysed by 5'/3'-nucleotidase: surE (FGKAn22_12420).
- Xanthosine <=> Xanthine. Xanthosine + Orthophosphate <=> Xanthine + alpha-D-Ribose 1-phosphate (R02297, EC 2.4.2.1). Catalysed by purine/pyrimidine-nucleoside phosphorylase: FGKAn22_18050.
- Sulfate <=> Adenylyl sulfate. ATP + Sulfate <=> Diphosphate + Adenylyl sulfate (R00529, EC 2.7.7.4). Catalysed by sulfate adenylyltransferase subunit 1: cysN (FGKAn22_17880); sulfate adenylyltransferase subunit 2: cysD (FGKAn22_17890).
- 5-Phosphoribosylamine <=> 5-Phospho-alpha-D-ribose 1-diphosphate. 5-Phosphoribosylamine + Diphosphate + L-Glutamate <=> L-Glutamine + 5-Phospho-alpha-D-ribose 1-diphosphate + H2O (R01072, EC 2.4.2.14). Catalysed by amidophosphoribosyltransferase: purF (FGKAn22_08510).
- L-Leucine <=> 4-Methyl-2-oxopentanoate. L-Leucine + 2-Oxoglutarate <=> 4-Methyl-2-oxopentanoate + L-Glutamate (R01090, EC 2.6.1.42). Catalysed by branched-chain amino acid aminotransferase: ilvE.
- beta-D-Glucose <=> beta-D-Glucose 6-phosphate. ATP + beta-D-Glucose <=> ADP + beta-D-Glucose 6-phosphate (R01600, EC 2.7.1.2). Catalysed by glucokinase: glk.
- Apo-[acyl-carrier protein] <=> Acyl-carrier protein. CoA + Apo-[acyl-carrier protein] <=> Adenosine 3',5'-bisphosphate + Acyl-carrier protein (R01625, EC 2.7.8.7). Catalysed by holo-[acyl-carrier protein] synthase: acpS (FGKAn22_09890).
- alpha-D-Glucose <=> alpha-D-Glucose 6-phosphate. ATP + alpha-D-Glucose <=> ADP + alpha-D-Glucose 6-phosphate (R01786, EC 2.7.1.2). Catalysed by glucokinase: glk.
- N-Acetylornithine <=> N-Acetyl-L-glutamate 5-semialdehyde. N-Acetylornithine + 2-Oxoglutarate <=> N-Acetyl-L-glutamate 5-semialdehyde + L-Glutamate (R02283, EC 2.6.1.11). Catalysed by acetylornithine/N-succinyldiaminopimelate aminotransferase: argD (FGKAn22_18010).
- 5-Phosphoribosylamine <=> 5'-Phosphoribosylglycinamide. ATP + 5-Phosphoribosylamine + Glycine <=> ADP + Orthophosphate + 5'-Phosphoribosylglycinamide (R04144, EC 6.3.4.13). Catalysed by phosphoribosylamine---glycine ligase: purD (FGKAn22_22430).
- 5'-Phosphoribosylglycinamide <=> 5'-Phosphoribosyl-N-formylglycinamide. 10-Formyltetrahydrofolate + 5'-Phosphoribosylglycinamide <=> Tetrahydrofolate + 5'-Phosphoribosyl-N-formylglycinamide (R04325, EC 2.1.2.2). Catalysed by phosphoribosylglycinamide formyltransferase 1: purN (FGKAn22_18230).
- 5'-Phosphoribosyl-N-formylglycinamide <=> 2-(Formamido)-N1-(5'-phosphoribosyl)acetamidine. ATP + 5'-Phosphoribosyl-N-formylglycinamide + L-Glutamine + H2O <=> ADP + Orthophosphate + 2-(Formamido)-N1-(5'-phosphoribosyl)acetamidine + L-Glutamate (R04463, EC 6.3.5.3). Catalysed by phosphoribosylformylglycinamidine synthase: purL (FGKAn22_15940).
- 2-(Formamido)-N1-(5'-phosphoribosyl)acetamidine <=> Aminoimidazole ribotide. ATP + 2-(Formamido)-N1-(5'-phosphoribosyl)acetamidine <=> ADP + Orthophosphate + Aminoimidazole ribotide (R04208, EC 6.3.3.1). Catalysed by phosphoribosylformylglycinamidine cyclo-ligase: purM (FGKAn22_18220).
- 5-Carboxyamino-1-(5-phospho-D-ribosyl)imidazole <=> 1-(5-Phospho-D-ribosyl)-5-amino-4-imidazolecarboxylate (R07405, EC 5.4.99.18). Catalysed by 5-(carboxyamino)imidazole ribonucleotide mutase: purE (FGKAn22_00320).
- 1-(5-Phospho-D-ribosyl)-5-amino-4-imidazolecarboxylate <=> 1-(5'-Phosphoribosyl)-5-amino-4-(N-succinocarboxamide)-imidazole. ATP + 1-(5-Phospho-D-ribosyl)-5-amino-4-imidazolecarboxylate + L-Aspartate <=> ADP + Orthophosphate + 1-(5'-Phosphoribosyl)-5-amino-4-(N-succinocarboxamide)-imidazole (R04591, EC 6.3.2.6). Catalysed by phosphoribosylaminoimidazole-succinocarboxamide synthase: purC (FGKAn22_00330).
- 1-(5'-Phosphoribosyl)-5-amino-4-(N-succinocarboxamide)-imidazole <=> 1-(5'-Phosphoribosyl)-5-amino-4-imidazolecarboxamide. 1-(5'-Phosphoribosyl)-5-amino-4-(N-succinocarboxamide)-imidazole <=> Fumarate + 1-(5'-Phosphoribosyl)-5-amino-4-imidazolecarboxamide (R04559, EC 4.3.2.2). Catalysed by adenylosuccinate lyase: purB (FGKAn22_16810).
- 1-(5'-Phosphoribosyl)-5-amino-4-imidazolecarboxamide <=> 1-(5'-Phosphoribosyl)-5-formamido-4-imidazolecarboxamide. 10-Formyltetrahydrofolate + 1-(5'-Phosphoribosyl)-5-amino-4-imidazolecarboxamide <=> Tetrahydrofolate + 1-(5'-Phosphoribosyl)-5-formamido-4-imidazolecarboxamide (R04560, EC 2.1.2.3). Catalysed by phosphoribosylaminoimidazolecarboxamide formyltransferase / IMP cyclohydrolase: purH.
- 5'-Phosphoribosylglycinamide <=> 5'-Phosphoribosyl-N-formylglycinamide. Formate + ATP + 5'-Phosphoribosylglycinamide <=> ADP + Orthophosphate + 5'-Phosphoribosyl-N-formylglycinamide (R06974, EC 6.3.1.21). Catalysed by phosphoribosylglycinamide formyltransferase 2: purT (FGKAn22_14910).
- 2-Octaprenyl-6-methoxy-1,4-benzoquinone <=> 2-Octaprenyl-3-methyl-6-methoxy-1,4-benzoquinone. 2-Octaprenyl-6-methoxy-1,4-benzoquinone + S-Adenosyl-L-methionine <=> 2-Octaprenyl-3-methyl-6-methoxy-1,4-benzoquinone + S-Adenosyl-L-homocysteine (R04990). Catalysed by demethylmenaquinone methyltransferase / 2-methoxy-6-polyprenyl-1,4-benzoquinol methylase: ubiE.
- 2-Octaprenyl-3-methyl-5-hydroxy-6-methoxy-1,4-benzoquinone <=> Ubiquinone-8. 2-Octaprenyl-3-methyl-5-hydroxy-6-methoxy-1,4-benzoquinone + S-Adenosyl-L-methionine <=> Ubiquinone-8 + S-Adenosyl-L-homocysteine (R05614, EC 2.1.1.64). Catalysed by 2-polyprenyl-6-hydroxyphenyl methylase / 3-demethylubiquinone-9 3-methyltransferase: ubiG.
- Lathosterol <=> 7-Dehydrocholesterol. Lathosterol + 2 Ferrocytochrome b5 + Oxygen + 2 H+ <=> 7-Dehydrocholesterol + 2 Ferricytochrome b5 + 2 H2O (R07215, EC 1.14.19.20). Catalysed by Delta7-sterol 5-desaturase: FGKAn22_02440.
- UDP-glucose <=> D-Glucose 1-phosphate. UTP + D-Glucose 1-phosphate <=> Diphosphate + UDP-glucose (R00289, EC 2.7.7.9). Catalysed by UTP--glucose-1-phosphate uridylyltransferase: galU (FGKAn22_09940).
- Prephytoene diphosphate <=> all-trans-Phytoene + Diphosphate (R07270, EC 2.5.1.32). Catalysed by 15-cis-phytoene synthase: FGKAn22_15050.
- Episterol + 2 Ferrocytochrome b5 + Oxygen + 2 H+ <=> 5,7,24(28)-Ergostatrienol + 2 Ferricytochrome b5 + 2 H2O (R07505). Catalysed by Delta7-sterol 5-desaturase: FGKAn22_02440.
- Enzyme N6-(dihydrolipoyl)lysine + NAD+ <=> Enzyme N6-(lipoyl)lysine + NADH + H+ (R07618, EC 1.8.1.4). Catalysed by dihydrolipoyl dehydrogenase: lpdA.

Other genes on the map:
- FGKAn22_22880: pyruvate, phosphate dikinase [K01006; EC 2.7.9.1]
- plsX (FGKAn22_12950): phosphate acyltransferase [K03621; EC 2.3.1.274]

Modules complete in this genome:
- Valine/isoleucine biosynthesis, pyruvate => valine / 2-oxobutanoate => isoleucine (M00019)
- Cysteine biosynthesis, serine => cysteine (M00021)
- Shikimate pathway, phosphoenolpyruvate + erythrose-4P => chorismate (M00022)
- Tryptophan biosynthesis, chorismate => tryptophan (M00023)
- Histidine biosynthesis, PRPP => histidine (M00026)
- Ubiquinone biosynthesis, prokaryotes, chorismate (+ polyprenyl-PP) => ubiquinol (M00117)
- Threonine biosynthesis, aspartate => homoserine => threonine (M00018)
- Heme biosynthesis, plants and bacteria, glutamate => heme (M00121)
- Leucine biosynthesis, 2-oxoisovalerate => 2-oxoisocaproate (M00432)
- Siroheme biosynthesis, glutamyl-tRNA => siroheme (M00846)
- dTDP-L-Rha biosynthesis, Glc-1P => dTDP-L-Rha (M00793)
